One subsystem of PR_RA_Cellulose (itsamit/BovineGut), a genome-scale metabolic model of an organism or community that the file does not name: 34 reactions and 35 genes.
The model file names no subsystems; reactions are grouped by the subsystem or pathway that their identifiers have in BiGG, VMH, KEGG or MetaCyc, so a group may be only a fragment of its pathway.

1. ATP:D-ribulose 5-phosphotransferase, EC 2.7.1.16, 2.7.1.47
   D-Ribulose + ATP <-> ADP + H+ + D-Ribulose5-phosphate  (c0ra)
   Genes: fig|6666666.1104744.peg.3066

2. D xylose aldose ketose isomerase, EC 5.3.1.5
   Xylose <-> D-Lyxulose  (c0ra)
   Genes: fig|6666666.1104744.peg.2309

3. ATP:D-xylulose 5-phosphotransferase, EC 2.7.1.17
   D-Lyxulose + ATP <-> D-Xylulose5-phosphate + ADP + H+  (c0ra)
   Genes: fig|6666666.1104744.peg.3096

4. L-ribulose-5-phosphate 4-epimerase, EC 5.1.3.4
   L-ribulose-5-phosphate <-> D-Xylulose5-phosphate  (c0ra)
   Genes: fig|6666666.1104744.peg.3063 or fig|6666666.1104744.peg.23

5. D Galacturonate aldose ketose isomerase, EC 5.3.1.12
   D-Galacturonate <-> D-Tagaturonate  (c0ra)
   Genes: fig|6666666.1104744.peg.2348 or fig|6666666.1104744.peg.207

6. D-Altronate:NAD+ 3-oxidoreductase, EC 1.1.1.58
   D-Altronate + NAD <-> NADH + H+ + D-Tagaturonate  (c0ra)
   Genes: fig|6666666.1104744.peg.2350

7. D-Mannonate:NAD+ 5-oxidoreductase, EC 1.1.1.57
   D-Mannonate + NAD <-> D-Fructuronate + NADH + H+  (c0ra)
   Genes: fig|6666666.1104744.peg.204

8. D glucuronate aldose ketose isomerase, EC 5.3.1.12
   Glucuronate <-> D-Fructuronate  (c0ra)
   Genes: fig|6666666.1104744.peg.207 or fig|6666666.1104744.peg.2348

9. L-Arabitol:NADP+ 1-oxidoreductase, EC 1.1.1.21
   L-Lyxitol + NADP <-> NADPH + H+ + L-Arabinose  (c0ra)
   Genes: fig|6666666.1104744.peg.1414

10. L Arabinose aldose ketose isomerase, EC 5.3.1.4
   L-Arabinose <-> L-Ribulose  (c0ra)
   Genes: fig|6666666.1104744.peg.3106

11. ATP:L-ribulose 5-phosphotransferase, EC 2.7.1.16
   ATP + L-Ribulose <-> ADP + H+ + L-ribulose-5-phosphate  (c0ra)
   Genes: fig|6666666.1104744.peg.3066

12. D-mannonate hydro-lyase, EC 4.2.1.8
   D-Mannonate -> H2O + 2-keto-3-deoxygluconate  (c0ra)
   Genes: fig|6666666.1104744.peg.208

13. 2-Dehydro-3-deoxy-D-gluconate:NAD+ 5-oxidoreductase, EC 1.1.1.125, 1.1.1.127
   2-keto-3-deoxygluconate + NAD <-> 2,5-Diketo-3-deoxy-D-gluconate + NADH + H+  (c0ra)
   Genes: fig|6666666.1104744.peg.2356 or fig|6666666.1104744.peg.2356

14. UTP:alpha-D-glucose-1-phosphate uridylyltransferase, EC 2.7.7.9
   UTP + Glucose-1-phosphate <-> UDP-glucose + PPi  (c0ra)

15. UDP glucose NAD plus 6 oxidoreductase, EC 1.1.1.22
   UDP-glucose + H2O + 2 NAD <-> UDPglucuronate + 2 NADH + 3 H+  (c0ra)
   Genes: fig|6666666.1104744.peg.441 or fig|6666666.1104744.peg.4159

16. ATP:D-ribulose 5-phosphotransferase, EC 2.7.1.16, 2.7.1.47
   D-Ribulose + ATP <-> ADP + H+ + D-Ribulose5-phosphate  (c0pr)
   Genes: fig|6666666.670881.peg.425

17. L Arabinose aldose ketose isomerase, EC 5.3.1.4
   L-Arabinose <-> L-Ribulose  (c0pr)
   Genes: fig|6666666.670881.peg.426 or fig|6666666.670881.peg.3014

18. ATP:L-ribulose 5-phosphotransferase, EC 2.7.1.16
   ATP + L-Ribulose <-> ADP + H+ + L-ribulose-5-phosphate  (c0pr)
   Genes: fig|6666666.670881.peg.425

19. L-ribulose-5-phosphate 4-epimerase, EC 5.1.3.4
   L-ribulose-5-phosphate <-> D-Xylulose5-phosphate  (c0pr)
   Genes: fig|6666666.670881.peg.427

20. ATP:D-xylulose 5-phosphotransferase, EC 2.7.1.17
   D-Lyxulose + ATP <-> D-Xylulose5-phosphate + ADP + H+  (c0pr)
   Genes: fig|6666666.670881.peg.1451

21. L-ribulose-5-phosphate 3-epimerase, EC 5.-.-.-, 5.1.3.1, 5.1.3.22
   L-ribulose-5-phosphate <-> L-Xylulose 5-phosphate  (c0pr)
   Genes: fig|6666666.670881.peg.433 or fig|6666666.670881.peg.430

22. D xylose aldose ketose isomerase, EC 5.3.1.5
   Xylose <-> D-Lyxulose  (c0pr)
   Genes: fig|6666666.670881.peg.1882

23. UTP:alpha-D-glucose-1-phosphate uridylyltransferase, EC 2.7.7.9
   UTP + Glucose-1-phosphate <-> PPi + UDP-glucose  (c0pr)
   Genes: fig|6666666.670881.peg.226

24. UDP glucose NAD plus 6 oxidoreductase, EC 1.1.1.22
   UDP-glucose + H2O + 2 NAD <-> UDPglucuronate + 2 NADH + 3 H+  (c0pr)
   Genes: fig|6666666.670881.peg.1864 or fig|6666666.670881.peg.1382 or fig|6666666.670881.peg.443

25. D Galacturonate aldose ketose isomerase, EC 5.3.1.12
   D-Galacturonate <-> D-Tagaturonate  (c0pr)
   Genes: fig|6666666.670881.peg.1433

26. D-Altronate:NAD+ 3-oxidoreductase, EC 1.1.1.58
   D-Altronate + NAD <-> NADH + H+ + D-Tagaturonate  (c0pr)
   Genes: fig|6666666.670881.peg.1735

27. ATP L xylulose 1 phosphotransferase, EC 2.7.1.5
   L-Lyxulose + ATP <-> L-Xylulose 1-phosphate + ADP + H+  (c0pr)
   Genes: fig|6666666.670881.peg.1543

28. L-xylulose 1-phosphate glycolaldehyde-lyase (glycerone-phosphate-forming), EC 4.1.2.19
   L-Xylulose 1-phosphate <-> Glycerone-phosphate + Glycolaldehyde  (c0pr)
   Genes: fig|6666666.618173.peg.1540

29. D-Mannonate:NAD+ 5-oxidoreductase, EC 1.1.1.57
   D-Mannonate + NAD <-> D-Fructuronate + NADH + H+  (c0pr)
   Genes: fig|6666666.670881.peg.762

30. D glucuronate aldose ketose isomerase, EC 5.3.1.12
   Glucuronate <-> D-Fructuronate  (c0pr)
   Genes: fig|6666666.670881.peg.1433

31. D-mannonate hydro-lyase, EC 4.2.1.8
   D-Mannonate -> H2O + 2-keto-3-deoxygluconate  (c0pr)
   Genes: fig|6666666.670881.peg.763

32. 2-Dehydro-3-deoxy-D-gluconate:NAD+ 5-oxidoreductase, EC 1.1.1.125, 1.1.1.127
   2-keto-3-deoxygluconate + NAD <-> 2,5-Diketo-3-deoxy-D-gluconate + NADH + H+  (c0pr)
   Genes: fig|6666666.670881.peg.2410 or fig|6666666.670881.peg.2410

33. D-altronate hydro-lyase (2-dehydro-3-deoxy-D-gluconate-forming), EC 4.2.1.7
   D-Altronate -> H2O + 2-keto-3-deoxygluconate  (c0pr)
   Genes: fig|6666666.618173.peg.912

34. Pectin pectylhydrolase, EC 3.1.1.11
   Pectin + H2O -> Methanol + 2,5-Diketo-3-deoxy-D-gluconate  (c0pr)

Genes: fig|6666666.1104744.peg.441, fig|6666666.1104744.peg.4159, fig|6666666.1104744.peg.3096, fig|6666666.1104744.peg.3063, fig|6666666.1104744.peg.23, fig|6666666.1104744.peg.3066, fig|6666666.1104744.peg.3106, fig|6666666.1104744.peg.2309, fig|6666666.1104744.peg.2356, fig|6666666.1104744.peg.2348, fig|6666666.1104744.peg.207, fig|6666666.1104744.peg.2350, fig|6666666.1104744.peg.204, fig|6666666.1104744.peg.1414, fig|6666666.1104744.peg.208, fig|6666666.670881.peg.1864, fig|6666666.670881.peg.1382, fig|6666666.670881.peg.443, fig|6666666.670881.peg.1451, fig|6666666.670881.peg.427, fig|6666666.670881.peg.425, fig|6666666.670881.peg.426, fig|6666666.670881.peg.3014, fig|6666666.670881.peg.1882, fig|6666666.670881.peg.226, fig|6666666.670881.peg.2410, fig|6666666.670881.peg.1433, fig|6666666.670881.peg.1735, fig|6666666.670881.peg.1543, fig|6666666.670881.peg.433, fig|6666666.670881.peg.430, fig|6666666.670881.peg.762, fig|6666666.670881.peg.763, fig|6666666.618173.peg.1540, fig|6666666.618173.peg.912

Subsystem: Pentose and glucuronate interconversions